brassinolide biosynthesis I in an organism or community that the file does not name
Subsystem of filtered-Reactions.tbl (DriesClose/Validation-PaRMMoSaHN), a genome-scale metabolic model of an organism or community that the file does not name. It holds 8 reactions and 2 genes.

- H+ + NADPH + Progesterone => NADP + 5alpha-Pregnane-3,20-dione in the cytosol. 5alpha-pregnane-3,20-dione:NADP+ 5-oxidoreductase (EC 1.3.1.22, 1.3.1.4, 1.3.1.30), encoded by MAHDIM_03265. KEGG R02208; MetaNetX MNXR107374.
- H+ + NADPH + Cholestenone => NADP + 5alpha-Cholestan-3-one in the cytosol. 5alpha-cholestan-3-one:NADP+ delta4-oxidoreductase (EC 1.3.1.22, 1.3.1.4, 1.3.1.30), encoded by MAHDIM_03265. KEGG R02610; MetaNetX MNXR107614.
- H+ + NADPH + Cortisone => NADP + 4,5alpha-Dihydrocortisone in the cytosol. 4,5alpha-dihydrocortisone:NADP+ delta4-oxidoreductase (EC 1.3.1.22, 1.3.1.4, 1.3.1.30), encoded by MAHDIM_03265. KEGG R02892; MetaNetX MNXR107805.
- H+ + NADPH + DOC => NADP + Allopregnane-21-ol-3,20-dione in the cytosol. 5alpha-Dihydrodeoxycorticosterone:NADP+ 5-oxidoreductase (EC 1.3.1.22, 1.3.1.4, 1.3.1.30), encoded by MAHDIM_03265. KEGG R08954; MetaNetX MNXR112444.
- NAD + Isolithocholate <=> H+ + NADH + 3-Oxo-5beta-cholanate in the cytosol. 3beta-hydroxycholanate 3-dehydrogenase (NAD+) forming isoLCA (EC 1.1.1.357), encoded by MAHDIM_04720.
- NADP + Isolithocholate <=> H+ + NADPH + 3-Oxo-5beta-cholanate in the cytosol. 3beta-hydroxycholanate 3-dehydrogenase (NADP+) forming isoLCA (EC 1.1.1.357), encoded by MAHDIM_04720.
- NAD + 3beta,12alpha-dihydroxy-5beta-cholan-24-oate <=> H+ + NADH + (5beta,12alpha)-12-hydroxy-3-oxocholan-24-oate in the cytosol. 3beta-hydroxycholanate 3-dehydrogenase (NAD+) forming isoDCA (EC 1.1.1.357), encoded by MAHDIM_04720.
- NADP + 3beta,12alpha-dihydroxy-5beta-cholan-24-oate <=> H+ + NADPH + (5beta,12alpha)-12-hydroxy-3-oxocholan-24-oate in the cytosol. 3beta-hydroxycholanate 3-dehydrogenase (NADP+) forming isoDCA (EC 1.1.1.357), encoded by MAHDIM_04720.